A KEGG organism pathway
Organism: Pseudomonas sp. VLB120 (Prokaryotes > Bacteria > other Gammaproteobacteria > Pseudomonas)
Projected from a reference pathway through KEGG orthologs, so not all of it need apply to this organism.
Only part of this genome's gene assignments is listed here.

## Reactions
- Phosphonoacetaldehyde => Acetaldehyde. Phosphonoacetaldehyde + H2O <=> Acetaldehyde + Orthophosphate (R00747, EC 3.11.1.1). Catalysed by phosphonoacetaldehyde hydrolase: PVLB_08640.
- 2-Aminoethylphosphonate => Phosphonoacetaldehyde. 2-Aminoethylphosphonate + Pyruvate <=> Phosphonoacetaldehyde + L-Alanine (R04152, EC 2.6.1.37). Catalysed by 2-aminoethylphosphonate-pyruvate transaminase: PVLB_08645.
- (2-Amino-1-hydroxyethyl)phosphonate => Glycine. (2-Amino-1-hydroxyethyl)phosphonate + Oxygen <=> Glycine + Orthophosphate (R10722, EC 1.13.11.78). Catalysed by 2-amino-1-hydroxyethylphosphonate dioxygenase (glycine-forming): PVLB_01395.

The pathway described above: Phosphonate and phosphinate metabolism - Pseudomonas sp. VLB120
KEGG pathway psv00440
Class: Metabolism > Metabolism of other amino acids
